Exchange/demand reaction in Homo sapiens (part 2 of 2)
Subsystem of matlab (sysbiolux/ISB705MetabolicNetworkModeling), a genome-scale metabolic model of Homo sapiens. It holds 1787 reactions and 3 genes.

Boundary reactions, extracellular space, both ways: Alanyl-Arginyl-Glycine; Alanyl-Asparaginyl-Leucine; Alanyl-Glycyl-Lysine; Alanyl-Histidyl-Alanine; Alanyl-Lysine-Threonine; Arginyl-Alanyl-Alanine; Arginyl-Alanine-Phenylalanine; Arginyl-Alanyl-Threonine; Arginyl-Arginine; Arginyl-Arginyl-Lysine; Arginyl-Arginyl-Metheonine; Arginyl-Cystinyl-Glycine; Arginyl-Cystinyl-Serine; Arginyl-Glutamyl-Glutamate; Arginyl-Glutamyl-Proline; Arginyl-Glycyl-Glycine; Arginyl-Histidyl-Threonine; Arginyl-Leucyl-Phenylalanine; Arginyl-Lysyl-Aspartate; Arginyl-Phenylalanine-Arginine; Arginyl-Prolyl-Methionine; Arginyl-Prolyl-Threonine; Arginyl-Seryl-Serine; Argtyrval; Arginyl-Valyl-Cysteine; Arginyl-Valyl-Tryptophan; Asparaginyl-Asparaginyl-Arginine; Asparaginyl-Cysteinyl-Cysteine; Asparaginyl-Methionyl-Proline; Asparaginyl-Phenylalanyl-Aspartate; Asparaginyl-Phenylalanyl-Cysteine; Asparaginyl-Tyrosyl-Glycine; Asparaginyl-Tyrosyl-Phenylalanine; Asparaginyl-Tyrosyl-Threonine; Asparaginyl-Alanyl-Arginine; Aspartyl-Asparaginyl-Glutamate; Aspartyl-Glutamate; Aspartyl-Glutamyl-Proline; Aspartyl-Glutamyl-Tryptophan; Aspartyl-Histidyl-Cysteine; Aspartyl-Histidyl-Proline; Aspartyl-Lysyl-Glutamate; Aspartyl-Lysyl-Histidine; Aspartyl-Methionyl-Aspartate; Aspartyl-Prolyl-Lysine; Aspartyl-Valyl-Asparagine; Cystyl-Asparaginyl-Methionine; Cystyl-Aspartyl-Phenylalanine; Cystyl-Cysteine; Cystyl-Glutaminyl-Methionine; Cystyl-Glutamyl-Histidine; Cystyl-Glutamyl-Tryptophan; Cystyl-Leucyl-Threonine; Cystyl-Seryl-Methionine; Cystyl-Tyrosyl-Asparagine; Glutaminyl-Asparaginyl-Glutamine; Glutaminyl-Histidyl-Histidine; Glutaminyl-Histidyl-Lysine; Glutaminyl-Lysyl-Lysine; Glutaminyl-Lysyl-Tryptophan; Glutaminyl-Prolyl-Glutamate; Glutaminyl-Tryptophanyl-Glutamate; Glutaminyl-Tyrosyl-Leucine; Glutaminyl-Arginyl-Leucine; Glutaminyl-Asparaginyl-Leucine; Glutamyl-Glutamate; Glutamyl-Isoleucyl-Lysine; Glutamyl-Leucine; Glutamyl-Methionine; Glutamyl-Methioninyl-Histidine; Glutamyl-Threonine; Glutamyl-Threonyl-Lysine; Glutamyl-Tryptophanyl-Alanine; Glycyl-Histidyl-Asparagine; Glycyl-Histidyl-Lysine; Glycyl-Lysyl-Cysteine; Glycyl-Lysyl-Phenylalanine; Glycyl-Tyrosyl-Lysine; Glycyl-Valyl-Histidine; Histidyl-Arginyl-Cysteine; Histidyl-Arginyl-Serine; Histidyl-Aspartate; Histidyl-Cystyl-Cysteine; Histidyl-Glutaminyl-Alanine; Histidyl-Glutamate; Histidyl-Glutamyl-Glutamine; Histidyl-Lysyl-Lysine; Histidyl-Histidyl-Lysine; Histidyl-Lysyl-Alanine; Histidyl-Lysyl-Glutamate; Histidyl-Lysyl-Isoleucine; Histidyl-Lysyl-Threonine; Histidyl-Lysyl-Valine; Histidyl-Methionine; Histidyl-Methionyl-Glutamine; Histidyl-Phenylalanyl-Arginine; Histidyl-Prolyl-Lysine; Histidyl-Tryptophanyl-Histidine; Isoleucyl-Arginyl-Isoleucine; Isoleucyl-Asparaginyl-Histidine; Isolecyl-Aspartate; Isolecyl-Glutaminyl-Glutamate; Isolecyl-Glycyl-Arginine; Isolecyl-Prolyl-Lysine; Isolecyl-Seryl-Arginine; Isolecyl-Tryptophanyl-Tyrosine; Leucyl-Alanyl-Arginine; Leucyl-Asparaginyl-Aspartate; Leucyl-Aspartyl-Lysine; Leucyl-Leucyl-Tryptophan; Leucyl-Proline; Leucyl-Prolyl-Arginine; Leucyl-Seryl-Tryptophan; Leucyl-Tryptophan; Leucyl-Tryptophanyl-Arginine; Leucyl-Tyrosyl-Tyrosine; Leucyl-Valine; Lysyl-Arginyl-Leucine; Lysyl-Cysteinyl-Histidine; Lysyl-Glutaminyl-Phenylalanine; Lysyl-Glutamyl-Glutamate; Lysyl-Lysyl-Lysine; Lysyl-Phenylalanyl-Isoleucine; Lysyl-Tryptophanyl-Arginine; Lysyl-Tyrosyl-Isoleucine; Lysyl-Valyl-Phenylalanine; Lysyl-Valyl-Tryptophan; Methionyl-Arginyl-Leucine; Methionyl-Asparaginyl-Tyrosine; Methionyl-Glutaminyl-Tyrosine; Methionyl-Glycyl-Arginine; Methionyl-Histidyl-Lysine; Methionyl-Methionyl-Isoleucine; Methionyl-Phenylalanyl-Arginine; Methionyl-Tryptophanyl-Phenylalanine; Phenylalanyl-Asparaginyl-Methionine; Phenylalanyl-Aspartate; Phenylalanyl-Glutaminyl-Phenylalanine; Phenylalanyl-Leucine; Phenylalanyl-Leucyl-Aspartate; Phenylalanyl-Leucyl-Histidine; Phenylalanyl-Lysyl-Alanine; Phenylalanyl-Lysyl-Proline; Phenylalanyl-Phenylalanine; Phenylalanyl-Phenylalaninyl-Asparagine; Phenylalanyl-Phenylalaninyl-Threonine; Phenylalanyl-Prolyl-Arginine; Phenylalanyl-Seryl-Tryptophan; Phenylalanyl-Threonyl-Lysine; Phenylalanyl-Tryptophanyl-Leucine.

Boundary reactions, extracellular space, both ways: Phenylalanyl-Tyrosine; Phenylalanyl-Tyrosinyl-Glutamine; Phenylalanyl-Tyrosinyl-Lysine; Prolyl-Arginyl-Aspartate; Prolyl-Arginyl-Cysteine; Prolyl-Asparaginyl-Cysteine; Prolyl-Cysteine; Prolyl-Glutaminyl-Proline; Prolyl-Glutamatsyl-Lysine; Prolyl-Histidine; Prolyl-Histidyl-Tyrosine; Prolyl-Leucyl-Arginine; Prolyl-Lysyl-Proline; Prolyl-Phenylalanine; Prolyl-Prolyl-Arginine; Prolyl-Prolyl-Proline; Prolyl-Tryptophanyl-Lysine; Prolyl-Tryptophanyl-Threonine; Prolyl-Valyl-Glutamine; Seryl-Arginyl-Alanine; Seryl-Arginyl-Tryptophan; Seryl-Cysteinyl-Arginine; Seryl-Glycyl-Glutamate; Seryl-Lysyl-Histidine; Seryl-Phenylalanyl-Lysine; Seryl-Tryptophanyl-Histidine; Threonyl-Arginyl-Tyrosine; Threonyl-Asparaginyl-Tyrosine; Threonyl-Glutaminyl-Glutamate; Threonyl-Glutaminyl-Tyrosine; Threonyl-Histidinyl-Histidine; Threonyl-Isoleucyl-Arginine; Threonyl-Methionyl-Arginine; Threonyl-Phenylalanyl-Arginine; Threonyl-Seryl-Arginine; Threonyl-Threonyl-Arginine; Threonyl-Tyrosyl-Methionine; Tryptophanyl-Alanyl-Proline; Tryptophanyl-Arginyl-Alanine; Tryptophanyl-Aspartyl-Aspartate; Tryptophanyl-Glutaminyl-Glutamine; Tryptophanyl-Glutamyl-Glycine; Tryptophanyl-Glutamyl-Leucine; Tryptophanyl-Glutamyl-Proline; Tryptophanyl-Glutamyl-Tyrosine; Tryptophanyl-Glycyl-Leucine; Tryptophanyl-Glycyl-Phenylalanine; Tryptophanyl-Glycyl-Valine; Tryptophanyl-Histidyl-Methionine; Tryptophanyl-Isoleucyl-Lysine; Tryptophanyl-Isoleucyl-Tryptophan; Tryptophanyl-Leucyl-Valine; Tryptophanyl-Lysine; Tryptophanyl-Methionyl-Arginine; Tryptophanyl-Methionyl-Valine; Tryptophanyl-Phenylalanine; Tryptophanyl-Prolyl-Glycine; Tryptophanyl-Prolyl-Leucine; Tryptophanyl-Prolyl-Valine; Tryptophanyl-Seryl-Tyrosine; Tryptophanyl-Threonyl-Glutamate; Tryptophanyl-Threonyl-Isoleucine; Tryptophanyl-Threonyl-Tyrosine; Tryptophanyl-Tyrosyl-Glutamine; Tryptophanyl-Tyrosyl-Tyrosine; Tryptophanyl-Valyl-Aspartate; Tyrosyl-Alanine; Tyrosyl-Alaninyl-Phenylalanine; Tyrosyl-Arginyl-Glutamate; Tyrosyl-Arginyl-Serine; Tyrosyl-Aspartyl-Arginine; Tyrosyl-Cysteinyl-Glycine; Tyrosyl-Cysteinyl-Threonine; Tyrosyl-Glutamate; Tyrosyl-Leucyl-Arginine; Tyrosyl-Phenylalanyl-Tyrosine; Tyrosyl-Threonine; Tyrosyl-Tryptophanyl-Phenylalanine; Tyrosyl-Tyrosine; Tyrosyl-Valyl-Methionine; Valyl-Arginyl-Glycine; Valyl-Histidyl-Asparagine; Valyl-Leucyl-Phenylalanine; Valyl-Lysyl-Tyrosine; Valyl-Phenylalanyl-Arginine; Valyl-Prolyl-Tryptophan; Valyl-Seryl-Arginine; Valyl-Tryptophanyl-Phenylalanine; Valyl-Tryptophanyl-Valine; Valyl-Valine; Tryptophanyl-Glycyl-Aspartate; Homovanillate; Sphingomyelin; Hexanoate (N-C6:0); L-Homocystine; Core 4; Core 5; Core 7; Core 8; Disialyl-T Antigen; F1Alpha; D-Galactosamine; GlcNac-Alpha-1,4-Core 1; GlcNac-Alpha-1,4-Core 2; Menaquinone-10; Menaquinone-11; Menaquinone-7; Menaquinone-9; De-Fuc Form Of Pa6 (Wo Peptide Linkage); Sialyl-Tn Antigen; Lipoamide; N-Acetyl-D-Galactosamine; N-Acetylneuraminate; Phosphocreatine; Cis-Aconitate; Phosphatidate; O-Methylhippurate; Phosphorylase-Limit Dextrin (Glycogenin-1,6{4[1,4-Glc], 4[1,4-Glc]}); 3Alpha,7Alpha-Dihydroxy-5Beta-Cholestanate; 3Alpha,7Alpha,12Alpha-Trihydroxy-5Beta-Cholestanoate; 5Beta-Cholestane-3Alpha,7Alpha,26-Triol; 7Alpha-Hydroxycholest-4-En-3-One; 7Alpha,12Alpha-Dihydroxycholest-4-En-3-One; 7-Ketolithocholate; 2-Oxobutanoate; D-Gluconate; Acetoacetate; Adenosine; 2-Oxoglutarate; L-Asparagine; L-Aspartate; Butyrate; L-Cysteinylglycine; Carbon Dioxide; Cytidine; 2-Deoxyadenosine; Deoxycytidine; Deoxyguanosine; Deoxyinosine; Deoxyuridine; Iron (Fe2+); Iron (Fe3+); Fumarate; D-Galactose; L-Glutamate; Glycine Betaine; Glycylleucine; Glycyl-Phenylalanine; Glycylproline; Proton.

Boundary reactions, extracellular space, both ways: Water; L-Isoleucine; Inosine; Potassium; (S)-Lactate; L-Leucine; L-Lysine; (S)-Malate; L-Methionine; Sodium; Nitrite; Oxygen; Ornithine; Orthophosphate; Diphosphate; L-Proline; Riboflavin; L-Serine; Sulfate; Succinate; Thymidine; Urea; Uridine; L-Valine; (R)-Pantothenate; Glycine; L-Cysteine; L-Alanine; L-Histidine; L-Threonine; L-Glutamine; L-Phenylalanine; L-Tyrosine; L-Arginine; Formate; Nicotinate; Indole-3-Acetate; Ammonium; Acetate; N-Acetyl-D-Glucosamine; Citrate; Cytosine; 2-Deoxy-D-Ribose; Ethanolamine; Folate; D-Fructose; Galactitol; D-Glucarate; D-Glucuronate; Glycerol; Hypoxanthine; Maltose; Maltohexaose; Maltotriose; D-Mannose; Putrescine; D-Ribose; Spermidine; Thiamin; L-Tryptophan; Uracil; Xanthine; Aldehydo-D-Xylose; Pyridoxine; Pyridoxal; Pyridoxamine; 4-Hydroxybenzoate; (3,4-Dihydroxyphenyl)Acetate; Propionate; L-Arabinose; D-Glucosamine; Pyruvate; Trehalose; Biotin; Lactose; Adenine; Ethanol; Acetaldehyde; Sucrose; Protoheme; Menaquinone-8; Guanine; 4-Aminobutanoate; Taurine; Keto-Phenylpyruvate; Tyramine; 2-Hydroxyphenylacetate; Lanosterol; 3-Methoxy-4-Hydroxymandelate; Glyoxylate; 2-Methylbutyrylglycine; 3-Methylcrotonoylglycine; Isovalerylglycine; N-Acetyl-Tyrosine; Succinylacetone; Vanil-Lactate; N-Acetylvanilalanine; 2-Hydroxy-3-Methyl-Valerate; 2-Hydroxy-Isovalerate; 2-Methyl-3-Hydroxy-Butyrate; 2-Methyl-3-Hydroxy-Valerate; 3-Hydroxy-3-Methyl-Glutarate; 3-Methyl-Glutaconate; 3-Methyl-Glutarate; Propionyl-Glycine; Mevalonate-Lactone; Tiglyl Glycine; 3-Hydroxy-Glutarate; Glutaconate; 3-Hydroxyisovaleric Acid; 3-Hydroxy-Adipate; 3-Hydroxy-Sebacic Acid; 3-Hydoxy-Suberic Acid; 5-Hydroxyhexanoic Acid; 7-Hydroxy-Octanoate; Ethylmalonic Acid; Hexanoyl-Glycine; Methyl-Succinate; Suberyl-Glycine; 4-Hydroxy-Butyrate; 7Z,10Z-Hexadecadienoic Acid; (Z,Z,Z)-7,10,13-Hexadecatrienoic Acid; Trans-Delta-2-Heptadecanoic Acid; Trans,Cis,Cis-2,11,14-Eicosatrienoic Acid; 5,8,11,14,17-Eicosapentenoic Acid; Isobutyrylglycine; N-Acetyl-L-Cysteine; Agmatine; Trans-4-Coumarate; Succinic Semialdehyde; 15R-Hydroxy-5Z,8Z,11Z,13E,17Z-Eicosapentaenoic Acid; Ecgoninium Methyl Ester; 12 Hydroxy Arachidonic Acid; 18 Hydroxy Arachidonic Acid; Squalene; D-Ornithine; 5-Guanidino-2-Oxopentanoic Acid; Androst-4-Ene-3,17-Dione; 3Beta-Hydroxyandrost-5-En-17-One; 16Alpha-Hydroxydehydroepiandrosterone; 3Alpha-Hydroxy-5Beta-Androstan-17-One; 5Alpha-Androstane-3,17-Dione; 5Alpha-Androstane-3Alpha,17Beta-Diol; Estrone; 2-Hydroxyestrone; 2-Hydroxyestradiol; 2-Methoxyestrone; 2-Methoxyestradiol-17Beta; 21-Hydroxyallopregnanolone; 11-Deoxycortisol.

Boundary reactions, extracellular space, both ways: 11-Deoxycorticosterone; Pregnenolone; Allopregnanolone; 17Alpha-Hydroxyprogesterone; 17Alpha-Hydroxypregnenolone; 5Alpha-Pregnane-3,20-Dione; Cholest-5-En-3Beta-Yl Hexadecanoate; Pregnenolone Sulfate; 17Alpha-Hydroxypregnenolone Sulfate; (24S)-24-Hydroxycholesterol; 27-Hydroxycholesterol; 25-Hydroxycholesterol; Desmosterol; Cholesterol Sulfate; 3-Iodo-L-Tyrosine; 3,5-Diiodo-L-Tyrosine; 13-Cis-Retinoate; 9-Cis-Retinoate; 2,5-Dihydroxybenzoate; 3,4-Dihydroxymandelate; Formyl-N-Acetyl-5-Methoxykynurenamine; Peroxynitrite; 18R-Hydroxy-5Z,8Z,11Z,14Z,16E-Eicosapentaenoic Acid; (+-)-5-Hydroxy-6E,8Z,11Z,14Z,17Z-Eicosapentaenoic Acid; 5,15-Dihydroxyeicosatetraenoic Acid; 15-Deoxy-Prostaglandin J2; 11-Dehydrothromboxane B2; 4-Hydroxy-2-Nonenal; Homocysteine Thiolactone; Gamma-L-Glutamyl-L-Cysteine; N(8)-Acetylspermidine; 5-Methoxytryptophol; Melatonin; 6-Hydroxymelatonin; Tryptamine; Picolinic Acid; N-Methylsalsolinol; (-)-Salsolinol; Coproporphyrin I; Uroporphyrin I; Coproporphyrin Iii; N(Tele)-Methylhistaminium; Porphobilinogen; Trimethylenediaminium; Methylammonium; (R)-Propane-1,2-Diol; S-Adenosylmethioninamine; L-Xylulose; D-Xylulose; Malonic Dialdehyde; Sphingosine; Trans-Hexadec-2-Enoyl Carnitine; Imidazol-4-Ylacetate; 5-Hydroxytryptophol; 5,10-Methylenetetrahydrofolate; Protoporphyrin; Ammonioacetone; Quinonoid Dihydrobiopterin; Sphinganine; N(1)-Acetylspermidine; Calcitriol; Pristanic Acid; 12,13-Hydroxyoctadec-9(Z)-Enoate; 9,10-Hydroxyoctadec-12(Z)-Enoate; D-Fructose 1,6-Bisphosphate; Cocaine; 5-Amino-2-Oxopentanoic Acid; D-Arginine; Intermediate Density Lipoprotein; Low Density Lipoprotein; High Density Lipoprotein; ApoB100; ApoC1; ApoC2; ApoC3; ApoE; Dopamine 4-O-Sulphate; Dopamine-4-O-Glucuronide; Dopamine-3-O-Glucuronide; 4-S-Glutathionyl-5,6-Dihydroxyindoline; 5-S-Cysteinyldopamine; 5-S-Glutathionyl-Dopamine; 6,7-Dihydroxy-1,2,3,4-Tetrahydroisoquinoline; 1,2-Dehydrosalsolinol; Gd3; D-Glucosyl-N-Acylsphingosine; Alpha-N-Acetylneuraminosyl-(2->3)-Beta-D-Galactosyl-(1->4)-Beta-D-Glucosylceramide; Cytidine-5'-Monophosphate-N-Acetyl-Beta-Neuraminate; GalNac-Beta1->4(Neuac-Alpha2->8Neuac2->3)Gal-Beta1->4Glc-Beta1->1'Cer; N-Acetylneuraminosyl-D-Galactosyl-N-Acetyl-D-Galactosaminyl-(N-Acetylneuraminosyl)-D-Galactosyl-D-Glucosylceramide Dianion; 3,4-Dihydroxyphenylethanol; ({[(mannosyl),(phosphoethanolaminyl)]-dimannosyl},{phosphoethanolaminyl})-mannosyl-glucosaminyl-acylphosphatidylinositol-Protein (M4B); D-Glucose; D-Sorbitol; 12-Dehydrocholic acid; 12-Oxodeoxycholic acid; 12oxo-3alpha,7alpha-Dihydroxy-5beta-cholan-24-oic acid; 3-Dehydrochenodeoxychollyc acid; 7oxo-3alpha-hydroxy-5beta-cholan-24-oic acid; 3-Dehydrocholic acid; 3oxo-7alpha,12alpha-Dihydroxy-5beta-cholan-24-oic acid; 3-dehydro-Deoxycholate; 3-dehydro-Lithocholate; 7-Dehydrochenodeoxycholic acid; 7oxo-3alpha-hydroxy-5beta-cholan-24-oic acid; 7-Dehydrocholic acid; 7-Oxodeoxycholic acid; 7oxo-3alpha,12alpha-Dihydroxy-5beta-cholan-24-oic acid; Cholic acid-24glucuronide, CA-24G; Cholic acid 3-sulfate; Chenodeoxycholic acid-24glucuronide, CDCA-24G; Chenodeoxycholic acid-3glucuronide, CDCA-3G; Coprostanol; Deoxycholic acid-24glucuronide, CDA-24G; Deoxycholic acid-3glucuronide, CDA-3G; Deoxycholic acid 3-sulfate; Glycocholic acid 3-sulfate; Glycochenodeoxycholic acid 3-sulfate; Glycodeoxycholic acid 3-sulfate; Glycoursodeoxycholic acid 3-sulfate; Hyocholic acid-24glucuronide, HCA-24G; Hyocholic acid-6glucuronide, HCA-6G; Hyodeoxycholic acid-24glucuronide, HDCA-24G; Hyodeoxycholic acid-6glucuronide, HDCA-6G; Hyocholic acid; gamma-Muricholate; Isochenodeoxycholic acid; 3beta,7alpha-Dihydroxy-5beta-cholanic acid; Isochenodeoxycholic acid; 3beta,7alpha,12alpha-Trihydroxy-5beta-cholanic acid; Lithocholic acid-24glucuronide, CDCA-24G; Lithocholic acid-3glucuronide, CDCA-3G; Lithocholic acid 3-sulfate; Taurocholic acid 3-sulfate; Taurochenodeoxycholic acid 3-sulfate; Taurodeoxycholic acid 3-sulfate; Taurohyocholic acid; N-(3alpha,6alpha,7alpha-Trihydroxy-5beta-cholan-24-oyl)taurine; Tauroursodeoxycholic acid 3-sulfate; Ursocholic acid; 3alpha,7beta,12alpha-Trihydroxy-5beta-cholan-24-oic acid; 3alpha,7beta,12alpha-Trihydroxy-5beta-cholanic acid; 7beta-Hydroxyisocholic acid; 7-Epicholic acid; Ursodeoxycholic acid 3-sulfate; 12-HT or M-VI, 12-hydroxy tacrolimus; 13,31-O-Didesmethyl-tacrolimus; 13-O-desmethyl tacrolimus, 13-DMT or M-I; 1,4-Dihydroxy-midazolam; 13,15-O-didesmethyl tacrolimus; 15, 31-O-Didesmethyl-tacrolimus; 15-DMT or M-III, 15-O-desmethyl tacrolimus; 1-hydroxy S-ibuprofen; 1-hydroxy S-ibuprofen-glucuronide; 1'-OH-midazolam-glucuronide; 1'-OH-midazolam; 2-hydroxy-atorvastatin-acid / ortho-hydroxy-atorvastatin acid; 2-hydroxy-atorvastatin-acyl-glucuronide; 2-hydroxy-atorvastatin-lactone / ortho-hydroxy-atorvastatin lactone; 2-hydroxy-atorvastatin-lactone-glucuronide; 2-hydroxy-R-ibuprofen; 2-hydroxy-S-ibuprofen; 2-hydroxy S-ibuprofen-glucuronide; 31-DMT or M-II, 31-O-desmethyl tacrolimus; 3'-alpha,5'beta-dihydroxy-pravastatin / 3'-alpha5'beta6'beta-trihydroxy pravastatin.

Boundary reactions, extracellular space, both ways: 3',5'-dihydrodiol-simvastatin-lactone form; 3-hydroxy R-ibuprofen; 3-hydroxy S-ibuprofen; 3-hydroxy S-ibuprofen-glucuronide; 3''-hydroxy-lovastatin acid form; 3'-S-hydroxy-pravastatin; 3'-S-hydroxy-pravastatin-tetranor; 3'-hydroxy-simvastatin-acid form; 3-alpha-iso-pravastatin; 3-hydroxy-acetaminophen; 4-beta-OH-gliclazide; 4-hydroxy-atorvastatin-acid / para-hydroxy-atorvastatin acid; 4-hydroxy-atorvastatin-lactone / para-hydroxy-atorvastatin lactone; 4-OH-midazolam-glucuronide; 4-OH-midazolam; 3-keto-5,6,-dihydroxy-pravastatin; 5,6-epoxy-3-alpha-iso-pravastatin; 5-hydroxy-fluvastatin; 5-hydroxy-fluvastatin-glucuronide; 6-alpha-OH-gliclazide; 6-beta-OH-gliclazide; 6-beta-OH-gliclazide-glucuronide; 6'-beta-carboxy-simvastatin-acid form; 6-epipravastatin; 6'-beta-hydroxy-lovastatin lactone form; 6'-beta-hydroxy-methyl-simvastatin-acid form; 6'-beta-hydroxy simvastatin acid; 6'-exomethylene-lovastatin-acid form; 6'-exomethylene-lovastatin lactone form; 6-hydroxy-fluvastatin; 6-hydroxy-fluvastatin-glucuronide; 7-alpha-OH-gliclazide; 7-beta-OH-gliclazide; 7-beta-OH-gliclazide-glucuronide; 7-hydroxy-3-alpha-iso-pravastatin; acetaminophen/paracetamol; Acetaminophen glucuronide; acetaminophen-glutathione-conjugate; allopurinol; AM19 (cyclosporine); AM1A4N (cyclosporine); AM1Ac (cyclosporine); AM1A (cyclosporine); AM1AL (cyclosporine); AM1c4N9 (cyclosporine); AM1c9 (cyclosporine); AM1c (cyclosporine); AM1c-glucuronide (cyclosporine); AM1 (cyclosporine); AM4N9 (cyclosporine); AM4N (cyclosporine); AM9 (cyclosporine); atorvastatin-acid; atorvastatin-lactone; R-carboxy ibuprofen; S-carboxy ibuprofen; S-carboxy ibuprofen glucuronide; carboxy-gliclazide; cerivastatin; cerivastatin-M1; cerivastatin-M23; cerivastatin-M24; cyclosporine; cyclosporine-sulphate; cysteine-conjugate-acetaminophen; deoxy-fluvastatin-dinor; N-desisopropyl-fluvastatin; dehydro-gliclazide; desacyl dehydro-pravastatin; 31-O-Desmethyl,19-Hydroxy,37, 39-Epoxy-tacrolimus; fluvastatin; des-isopropyl-dihydro-fluvastatin-tetranor; des-isopropyl-dihydro-fluvastatin-tetranor-glucuronide; glucuronide-conjugate of 3-methoxy-acetaminophen; Gliclazide; glucuronide-thiomethyl-acetaminophen conjugate; ibuprofen-R; ibuprofen-S; ibuprofen acyl glucuronide; 3'-hydroxy-iso-delta-4',5'-hydroxy acid form of lovastatin; Losartan-E3174/ losartan-M6; Losartan; Losartan-N1-glucuronide; Losartan-M1; Losartan-M2; Losartan-M4 (glucuronide derivative); Losartan-M5; Losartan-N2-glucuronide / Losartan-M7; lovastatin lactone form; Midazolam; Midazolam-glucuronide; acetaminophen-mercapturate-conjugate/N-acetyl-cysteine-acetaminophen; Methyl-hydroxy-gliclazide; N-desmethyl-rosuvastatin; Nifedipine; acid metabolite of nifedipine; lactone form of nifedipine; Nitropyridine metabolite of nifedipine; hydroxy metabolite of nifedipine; oxypurinol; oxypurinol-1-riboside; oxypurinol-7-riboside; des-isoproylpropionic-acid-fluvastatin; pitavastatin; pitavastatin-lactone; pitavastatin-M3; pravastatin; pravastatin glucuronide; rosuvastatin; rosuvastatin-5S-lactone; sulphate-conjugate-3-methoxy-acetaminophen; simvastatin lactone form; simvastatin dihydroxy acid form; sulphate-conjugate of thiomethyl-acetaminophen; sulphate-conjugate-acetaminophen; Tacrolimus; taurine conjugate of S-ibuprofen; threo-isomer of fluvastain; trans-lactone-fluvastatin; Torasemide; Torasemide-M1; Torasemide-M3; Torasemide-M5; triol metabolite of pravastatin; thiomethyl-sulphoxide-acetaminophen-glucuronide; thiomethyl-sulphoxide-acetaminophen-sulphate; Caproic Acid; 1-Alpha,25-Dihydroxyvitamin D2; 2-Arachidonoylglycerol; Tags-Chylomicron-Pool; 1,2-Diacylglycerol-Chylomicron-Pool; Fatty-Acid-Chylomicron-Pool; Monoacylglycerol-Chylomicron-Pool; 1,2-Diacylglycerol-VLDL-Pool; Fatty-Acid-VLDL-Pool; 1-Acylglycerol-VLDL-Pool; 10Z-Heptadecenoic Acid; 11Z,14Z-Eicosadienoic Acid; 11Z,14Z,17Z-Eicosatrienoic Acid; 13Z-Eicosenoic Acid; 13Z-Octadecenoic Acid; 13Z,16Z-Docosadienoic Acid; 7Z-Octadecenoic Acid; 7Z-Tetradecenoic Acid; 10Z,13Z,16Z,19Z-Docosatetraenoic Acid; 10Z,13Z,16Z-Docosatriynoic Acid; 12Z,15Z,18Z,21Z-Tetracosatetraenoic Acid; 13Z,16Z,19Z-Docosatrienoic Acid; 7Z-Hexadecenoic Acid; 8Z,11Z-Eicosadienoic Acid.

Boundary reactions, extracellular space, both ways: 9Z-Eicosenoic Acid; 9Z-Heptadecenoic Acid; 11Z-Docosenoic Acid; Heneicosanoic Acid; 5Z,8Z,11Z-Eicosatrienoic Acid; Nonadecanoic Acid; 5Z-Tetradecenoic Acid; Tricosanoic Acid; Tridecanoic Acid; 17Z-Hexacosenoic Acid; Nefa-Blood-Pool-In; Nefa-Blood-Pool-Out; Nonanoic Acid; Smcfa-Blood-Pool; Heptylic Acid; Undecylic Acid; Valeric Acid; 5-L-Gamma-Glutamyl Amino Acid; Carbonic Acid; (Gal)1 (GalNAc)1 (GlcNAc)1 (Ser/Thr)1; (GlcNAc)7 (Man)3 (Asn)1; Deoxyinosine-5'-Triphosphate; Hydroxy Nifedipine; Maltoheptaose; Maltohexaose; Maltopentaose; Maltotetraose; Itaconic Acid; Adenosine-5'-Diphosphate-D-Mannose; D-Ribulose; D-Glucose 1,6-Bisphosphate; Hyodesoxycholic Acid; Glycodeoxycholic Acid; Retinyl Palmitate; Glycophosphatidylinositol (Gpi) Signal Sequence (C-Terminal Peptide); (Gal)4 (Glc)1 (GlcNAc)3 (LFuc)2 (Cer)1; V3(Neuac)2-Gb5Cer ((Gal)3 (GalNAc)1 (Glc)1 (Neu5Ac)2 (Cer)1); ((N-Acetyl-D-Glucosaminyl)5-(Alpha-D-Mannosyl)2-Beta-D-Mannosyl-Diacetylchitobiosyl)-L-Asparagine (Protein); 4 Hydroxy Retinoic Acid; 2-Keto-3-Deoxy-D-Glycero-D-Galactononic Acid; M3Gacpail Prot Heparan Sulfate; Dolichol, Human Liver Homolog.

Boundary reactions, cytosol, both ways: L-Citrulline; 5(S)-Hydroperoxyeicosatetraenoic Acid; Band Membrane Protein (Universal, Erythrocyte --> 2.1,3,4.1); Fatty Acid 11-Cis-Retinol; 25-Hydroxyvitamin D2; Fatty Acid 9-Cis-Retinol; Chenodeoxycholate; Lithocholate; Taurolithocholate; Glycolithocholate; Ursodeoxycholate; Tauroursodeoxycholate; Glycoursodeoxycholate; Sulfoglycolithocholate; Sulfotaurolithocholate; Sulfochenodeoxycholate; Tyr-194 Of Apo-Glycogenin Protein (Primer For Glycogen Synthesis); (+)-Alpha-Tocopherol; Biotin; Cervonyl Coenzyme A; Choline; Cholate; Coenzyme A; Cervonic Acid, C22:6 N-3; Glycochenodeoxycholate; 13-Docosenoyl Coenzyme A; Flavin Adenine Dinucleotide Oxidized; Iron (Fe3+); Glycocholate; Glycogen, Structure 2 (Glycogenin-1,6-{7[1,4-Glc], 4[1,4-Glc]}); Hexadecanoate (N-C16:0); Linoleate; Linoleic Coenzyme A; Alpha-Linolenoyl Coenzyme A; Gamma-Linolenoyl Coenzyme A; Nicotinamide Adenine Dinucleotide; Nicotinamide Adenine Dinucleotide Phosphate; Octadecenoyl Coenzyme A (N-C18:1 Coenzyme A); Phylloquinone; Palmitoyl Coenzyme A (N-C16:0 Coenzyme A); Pyridoxamine; Pyridoxal; Pyridoxine; Fatty Acid Retinol; Retinol; Stearoyl Coenzyme A (N-C18:0 Coenzyme A); Triglyceride; Taurocholic acid; Taurochenodeoxycholate; Taurodeoxycholic Acid; 5,6,7,8-Tetrahydrofolate; Thiamine Diphosphate; Thiamine-Triphosphate; Timnodonic Acid C20:5, N-3; Eicosa-5,8,11,14,17-All-Cis-Pentaenoyl Coenzyme A; Calciol; 3Alpha,7Alpha-Dihydroxy-5Beta-Cholestanate; 3Alpha,7Alpha,12Alpha-Trihydroxy-5Beta-Cholestanoate; 5Beta-Cholestane-3Alpha,7Alpha,26-Triol; 7Alpha-Hydroxycholest-4-En-3-One; 7Alpha,12Alpha-Dihydroxycholest-4-En-3-One; 7-Ketolithocholate; Deoxycholate; 5Beta-Cholestane-3Alpha,7Alpha,12Alpha,24S,25-Pentol; 3,4-Dihydroxyphenylacetaldehyde; L-Histidine; L-Isoleucine; L-Leucine; L-Lysine; L-Methionine; L-Phenylalanine; L-Threonine; L-Tryptophan; L-Valine; L-Alanine; L-Arginine; L-Asparagine; L-Aspartate; L-Cysteine; L-Glutamine; L-Glutamate; L-Proline; L-Serine; L-Tyrosine; Glycine.

Boundary reactions, endoplasmic reticulum, both ways: Glycophosphatidylinositol (Gpi)-Anchored Protein Precursor; Protein-Linked Serine Residue (Glycosaminoglycan Attachment Site).

Boundary reactions, peroxisome, leaves the system: Sodium; 15S-Hydroperoxyeicosatetraenoate.

Boundary reactions, lysosome, both ways: 4-Aminobutanoate.